Fatty Acid Degradation in Methylobacterium nodulans ORS 2060
Subsystem of KBase model GCF_000022085.1, a genome-scale metabolic model of Methylobacterium nodulans ORS 2060. It holds 7 reactions and 38 genes.
The model file names no subsystems; reactions are grouped by the subsystem or pathway that their identifiers have in BiGG, VMH, KEGG or MetaCyc, so a group may be only a fragment of its pathway.

1. (S)-3-Hydroxybutanoyl-CoA:NAD+ oxidoreductase, EC 1.1.1.211, 1.1.1.35
   NAD + (S)-3-Hydroxybutyryl-CoA <=> NADH + H+ + Acetoacetyl-CoA  (cytosol)
   Genes: MNOD_RS24870 and MNOD_RS24770 and MNOD_RS15890 and MNOD_RS06495 and MNOD_RS30475 and MNOD_RS02540 and MNOD_RS24305 and MNOD_RS18790 and MNOD_RS25755 and MNOD_RS17450

2. Acetyl-CoA:acetyl-CoA C-acetyltransferase, EC 2.3.1.9
   2 Acetyl-CoA <=> CoA + Acetoacetyl-CoA  (cytosol)
   Genes: (MNOD_RS25760 and MNOD_RS39200 and MNOD_RS14585 and MNOD_RS24760 and MNOD_RS35365 and MNOD_RS31870 and MNOD_RS18795) or (MNOD_RS15895 and MNOD_RS25760 and MNOD_RS39200 and MNOD_RS27980 and MNOD_RS24760 and MNOD_RS22555 and MNOD_RS35365 and MNOD_RS13390 and MNOD_RS18795)

3. acyl-CoA dehydrogenase (octanoyl-CoA)
   NADH + H+ + (2E)-Octenoyl-CoA => NAD + Octanoyl-CoA  (cytosol)
   Genes: MNOD_RS38510

4. acyl-CoA dehydrogenase (tetradecanoyl-CoA)
   NADH + H+ + (2E)-Tetradecenoyl-CoA => NAD + Myristoyl-CoA  (cytosol)
   Genes: MNOD_RS38510

5. (S)-3-Hydroxybutanoyl-CoA 3-epimerase, EC 5.1.2.3
   (S)-3-Hydroxybutyryl-CoA <=> (R)-3-Hydroxybutanoyl-CoA  (cytosol)
   Genes: MNOD_RS25755 and MNOD_RS15890 and MNOD_RS24770

6. (S)-3-Hydroxybutanoyl-CoA hydro-lyase, EC 4.2.1.-, 4.2.1.17, 4.2.1.55
   (S)-3-Hydroxybutyryl-CoA <=> H2O + Crotonyl-CoA  (cytosol)
   Genes: MNOD_RS15905 and MNOD_RS26135 and MNOD_RS15890 and MNOD_RS13525 and MNOD_RS16435 and MNOD_RS15915 and MNOD_RS13185 and MNOD_RS15485 and MNOD_RS03160 and MNOD_RS30470 and MNOD_RS03910 and MNOD_RS00685 and MNOD_RS18785 and MNOD_RS05605 and MNOD_RS05815 and MNOD_RS25755 and MNOD_RS39690

7. Butanoyl-CoA:oxygen 2-oxidoreductase, EC 1.3.3.6, 1.3.8.1, 1.3.99.-
   Crotonyl-CoA + FADH2 => FAD + H+ + Butyryl-CoA  (cytosol)
   Genes: MNOD_RS01425

Genes: MNOD_RS24870, MNOD_RS24770, MNOD_RS15890, MNOD_RS06495, MNOD_RS30475, MNOD_RS02540, MNOD_RS24305, MNOD_RS18790, MNOD_RS25755, MNOD_RS17450, MNOD_RS25760, MNOD_RS39200, MNOD_RS14585, MNOD_RS24760, MNOD_RS35365, MNOD_RS31870, MNOD_RS18795, MNOD_RS15895, MNOD_RS27980, MNOD_RS22555, MNOD_RS13390, MNOD_RS38510, MNOD_RS01425, MNOD_RS15905, MNOD_RS26135, MNOD_RS13525, MNOD_RS16435, MNOD_RS15915, MNOD_RS13185, MNOD_RS15485, MNOD_RS03160, MNOD_RS30470, MNOD_RS03910, MNOD_RS00685, MNOD_RS18785, MNOD_RS05605, MNOD_RS05815, MNOD_RS39690